RECON4_modified (SysBioChalmers/EnzymeConstrained_humanModels): Fatty acid elongation (odd-chain)
Organism: an organism or community that the file does not name
12 reactions and 15 genes.

1. Very-Long-Chain 3-Oxoacyl Coenzyme A Synthase, EC 2.3.1.199
   heptadecanoyl-CoA + malonyl-CoA → 3-oxononadecanoyl-CoA + CO2 + CoA  (cytosol)
   Genes: ELOVL5 or ELOVL1 or ELOVL4 or ELOVL3 or ELOVL7 or ELOVL6 or ELOVL2

2. Very-Long-Chain 3-Oxoacyl Coenzyme A Reductase, EC 1.1.1.330
   3-oxononadecanoyl-CoA + H+ + NADPH → 3-hydroxynonadecanoyl-CoA + NADP+  (cytosol)
   Genes: HSD17B12

3. Very-Long-Chain (3R)-3-Hydroxyacyl Coenzyme A Dehydratase, EC 4.2.1.134
   3-hydroxynonadecanoyl-CoA → (2E)-nonadecenoyl-CoA + H2O  (cytosol)
   Genes: HACD3 or HIGD2A or HACD1 or HACD4 or HACD2

4. Very-Long-Chain Enoyl Coenzyme A Reductase, EC 1.3.1.93
   (2E)-nonadecenoyl-CoA + H+ + NADPH → NADP+ + nonadecanoyl-CoA  (cytosol)
   Genes: TECR or TECRL

5. Very-Long-Chain 3-Oxoacyl Coenzyme A Synthase, EC 2.3.1.199
   malonyl-CoA + nonadecanoyl-CoA → 3-oxoheneicosanoyl-CoA + CO2 + CoA  (cytosol)
   Genes: ELOVL5 or ELOVL1 or ELOVL4 or ELOVL3 or ELOVL7 or ELOVL6 or ELOVL2

6. Very-Long-Chain 3-Oxoacyl Coenzyme A Reductase, EC 1.1.1.330
   3-oxoheneicosanoyl-CoA + H+ + NADPH → 3-hydroxyheneicosanoyl-CoA + NADP+  (cytosol)
   Genes: HSD17B12

7. Very-Long-Chain (3R)-3-Hydroxyacyl Coenzyme A Dehydratase, EC 4.2.1.134
   3-hydroxyheneicosanoyl-CoA → (2E)-heneicosenoyl-CoA + H2O  (cytosol)
   Genes: HACD3 or HIGD2A or HACD1 or HACD4 or HACD2

8. Very-Long-Chain Enoyl Coenzyme A Reductase, EC 1.3.1.93
   (2E)-heneicosenoyl-CoA + H+ + NADPH → heneicosanoyl-CoA + NADP+  (cytosol)
   Genes: TECR or TECRL

9. Very-Long-Chain 3-Oxoacyl Coenzyme A Synthase, EC 2.3.1.199
   heneicosanoyl-CoA + malonyl-CoA → 3-oxotricosanoyl-CoA + CO2 + CoA  (cytosol)
   Genes: ELOVL5 or ELOVL1 or ELOVL4 or ELOVL3 or ELOVL7 or ELOVL6 or ELOVL2

10. Very-Long-Chain 3-Oxoacyl Coenzyme A Reductase, EC 1.1.1.330
   3-oxotricosanoyl-CoA + H+ + NADPH → 3-hydroxytricosanoyl-CoA + NADP+  (cytosol)
   Genes: HSD17B12

11. Very-Long-Chain (3R)-3-Hydroxyacyl Coenzyme A Dehydratase, EC 4.2.1.134
   3-hydroxytricosanoyl-CoA → (2E)-tricosenoyl-CoA + H2O  (cytosol)
   Genes: HACD3 or HIGD2A or HACD1 or HACD4 or HACD2

12. Very-Long-Chain Enoyl Coenzyme A Reductase, EC 1.3.1.93
   (2E)-tricosenoyl-CoA + H+ + NADPH → NADP+ + tricosanoyl-CoA  (cytosol)
   Genes: TECR